1263008.0 (lanl/friendlyNets): Pentose and glucuronate interconversions
Organism: Firmicutes bacterium CAG:194
5 reactions and 6 genes.
The model file names no subsystems; reactions are grouped by the subsystem or pathway that their identifiers have in BiGG, VMH, KEGG or MetaCyc, so a group may be only a fragment of its pathway.

1. UDP-glucose:NAD+ 6-oxidoreductase, EC 1.1.1.22
   2 NAD + UDP-glucose + H2O <-> 2 NADH + UDPglucuronate + 3 H+  (cytosol)
   Genes: CCZ29455.1 or CCZ29026.1

2. ATP:D-xylulose 5-phosphotransferase, EC 2.7.1.17
   D-Lyxulose + ATP -> D-Xylulose5-phosphate + ADP + H+  (cytosol)
   Genes: CCZ28372.1 or CCZ29260.1

3. L-ribulose-5-phosphate 4-epimerase, EC 5.1.3.4
   L-ribulose-5-phosphate <-> D-Xylulose5-phosphate  (cytosol)
   Genes: CCZ28375.1

4. ATP:D-ribulose 5-phosphotransferase, EC 2.7.1.16, 2.7.1.47
   D-Ribulose + ATP -> D-Ribulose5-phosphate + ADP + H+  (cytosol)
   Genes: CCZ28376.1

5. ATP:L-ribulose 5-phosphotransferase, EC 2.7.1.16
   L-Ribulose + ATP -> ADP + H+ + L-ribulose-5-phosphate  (cytosol)
   Genes: CCZ28376.1

Genes: CCZ29455.1, CCZ29026.1, CCZ28372.1, CCZ29260.1, CCZ28375.1, CCZ28376.1